Valine, leucine and isoleucine degradation in Lacticaseibacillus sharpeae JCM 1186 = DSM 20505
Subsystem of Lactobacillus sharpeae JCM 1186 = DSM 20505 (Tjmoutinho/Lactobacillus), a genome-scale metabolic model of Lacticaseibacillus sharpeae JCM 1186 = DSM 20505. It holds 4 reactions and 2 genes.
The model file names no subsystems; reactions are grouped by the subsystem or pathway that their identifiers have in BiGG, VMH, KEGG or MetaCyc, so a group may be only a fragment of its pathway.

- 2-Oxoglutarate + L-Isoleucine <-> L-Glutamate + 3MOP in the cytosol. L-Isoleucine:2-oxoglutarate aminotransferase (EC 2.6.1.42), encoded by 1291052_._4_._peg_._2229.
- 2-Oxoglutarate + L-Valine <-> L-Glutamate + 3-Methyl-2-oxobutanoate in the cytosol. L-Valine:2-oxoglutarate aminotransferase (EC 2.6.1.42, 2.6.1.6), encoded by 1291052_._4_._peg_._2229.
- 2-Oxoglutarate + L-Leucine <-> L-Glutamate + 4MOP in the cytosol. L-Leucine:2-oxoglutarate aminotransferase (EC 2.6.1.42, 2.6.1.6, 2.6.1.67), encoded by 1291052_._4_._peg_._2229.
- Acetyl-CoA + Propionyl-CoA <-> CoA + 2-Methylacetoacetyl-CoA in the cytosol. acetyl-CoA:propanoyl-CoA 2-C-acetyltransferase (EC 2.3.1.16, 2.3.1.9), encoded by 1291052_._4_._peg_._1141.